Transport, periplasmatic in Escherichia coli KTE174 (part 6 of 6)
Subsystem of AGORA2 Escherichia coli KTE174, a genome-scale metabolic model of Escherichia coli KTE174, version 2.01. It holds 1137 reactions.

reaction | equation | compartment | EC | gene rule | PMID
selenite diffusion extracellular to periplasm | selenite [extracellular space] <-> selenite [periplasm] | several | - | - | -
selenate diffusion extracellular to periplasm | selenate [extracellular space] <-> selenate [periplasm] | several | - | - | -
D-serine diffusion extracellular to periplasm | D-serine [extracellular space] <-> D-serine [periplasm] | several | - | - | -
d_Serine transport via proton symport, periplasmatic | H+ [periplasm] + D-serine [periplasm] <-> H+ [cytosol] + D-serine [cytosol] | several | - | - | -
L-serine diffusion extracellular to periplasm | L-serine [extracellular space] <-> L-serine [periplasm] | several | - | - | -
Major Facilitator (Mfs) Tcdb:2.A.18.8.1, periplasmatic | H+ [periplasm] + L-serine [periplasm] -> H+ [cytosol] + L-serine [cytosol] | several | - | - | -
Major Facilitator (Mfs) Tcdb:2.A.1.44.1, periplasmatic | L-serine [periplasm] <-> L-serine [cytosol] | several | - | - | -
Nw 1689 Acyl Glucuronide diffusion extracellular to periplasm | Nw 1689 Acyl Glucuronide [extracellular space] <-> Nw 1689 Acyl Glucuronide [periplasm] | several | - | - | -
Glucuronate transport in via proton symport Nw 1689 Acyl Glucuronide, periplasmatic | H+ [periplasm] + Nw 1689 Acyl Glucuronide [periplasm] -> H+ [cytosol] + Nw 1689 Acyl Glucuronide [cytosol] | several | - | - | -
beta-glucuronidase reaction product export Nw 1689 (N-Dealkylated Safinamide), periplasmatic | Nw 1689 (N-Dealkylated Safinamide) [cytosol] -> Nw 1689 (N-Dealkylated Safinamide) [periplasm] | several | - | - | -
Nw 1689 (N-Dealkylated Safinamide) diffusion extracellular to periplasm | Nw 1689 (N-Dealkylated Safinamide) [extracellular space] <-> Nw 1689 (N-Dealkylated Safinamide) [periplasm] | several | - | - | -
Sulfathiazole Glucuronide diffusion extracellular to periplasm | Sulfathiazole Glucuronide [extracellular space] <-> Sulfathiazole Glucuronide [periplasm] | several | - | - | -
Glucuronate transport in via proton symport Sulfathiazole Glucuronide, periplasmatic | H+ [periplasm] + Sulfathiazole Glucuronide [periplasm] -> H+ [cytosol] + Sulfathiazole Glucuronide [cytosol] | several | - | - | -
beta-glucuronidase reaction product export Sulfathiazole, periplasmatic | Sulfathiazole [cytosol] -> Sulfathiazole [periplasm] | several | - | - | -
Sulfathiazole diffusion extracellular to periplasm | Sulfathiazole [extracellular space] <-> Sulfathiazole [periplasm] | several | - | - | -
Siroheme diffusion extracellular to periplasm | Siroheme [extracellular space] <-> Siroheme [periplasm] | several | - | - | -
Siroheme transport via ABC system, periplasmatic | ATP [cytosol] + H2O [cytosol] + Siroheme [periplasm] -> ADP [cytosol] + H+ [cytosol] + phosphate [cytosol] + Siroheme [cytosol] | several | - | - | -
simvastatin-acyl-glucuronide diffusion extracellular to periplasm | simvastatin-acyl-glucuronide [extracellular space] <-> simvastatin-acyl-glucuronide [periplasm] | several | - | - | -
Glucuronate transport in via proton symport simvastatin-acyl-glucuronide, periplasmatic | H+ [periplasm] + simvastatin-acyl-glucuronide [periplasm] -> H+ [cytosol] + simvastatin-acyl-glucuronide [cytosol] | several | - | - | -
2-Sulfamoylacetylphenol Glucuronide diffusion extracellular to periplasm | 2-Sulfamoylacetylphenol Glucuronide [extracellular space] <-> 2-Sulfamoylacetylphenol Glucuronide [periplasm] | several | - | - | -
Glucuronate transport in via proton symport 2-Sulfamoylacetylphenol Glucuronide, periplasmatic | H+ [periplasm] + 2-Sulfamoylacetylphenol Glucuronide [periplasm] -> H+ [cytosol] + 2-Sulfamoylacetylphenol Glucuronide [cytosol] | several | - | - | -
beta-glucuronidase reaction product export 2-Sulfamoylacetylphenol, periplasmatic | 2-Sulfamoylacetylphenol [cytosol] -> 2-Sulfamoylacetylphenol [periplasm] | several | - | - | -
2-Sulfamoylacetylphenol diffusion extracellular to periplasm | 2-Sulfamoylacetylphenol [extracellular space] <-> 2-Sulfamoylacetylphenol [periplasm] | several | - | - | -
beta-glucuronidase reaction product export simvastatin dihydroxy acid form, periplasmatic | simvastatin dihydroxy acid form [cytosol] -> simvastatin dihydroxy acid form [periplasm] | several | - | - | -
simvastatin dihydroxy acid form diffusion extracellular to periplasm | simvastatin dihydroxy acid form [extracellular space] <-> simvastatin dihydroxy acid form [periplasm] | several | - | - | -
SN38 glucuronide diffusion extracellular to periplasm | SN38 glucuronide [extracellular space] <-> SN38 glucuronide [periplasm] | several | - | - | -
Glucuronate transport in via proton symport SN38 glucuronide, periplasmatic | H+ [periplasm] + SN38 glucuronide [periplasm] -> H+ [cytosol] + SN38 glucuronide [cytosol] | several | - | - | -
beta-glucuronidase reaction product export SN-38 (active metabolite of irinotecan), periplasmatic | SN-38 [cytosol] -> SN-38 [periplasm] | several | - | - | -
SN-38 diffusion extracellular to periplasm | SN-38 [extracellular space] <-> SN-38 [periplasm] | several | - | - | -
sulfate diffusion extracellular to periplasm | sulfate [extracellular space] <-> sulfate [periplasm] | several | - | - | -
sulfate transport in via proton symport, periplasmatic | H+ [periplasm] + sulfate [periplasm] <-> H+ [cytosol] + sulfate [cytosol] | several | - | - | -
sulfate transport via ABC system, periplasmatic | ATP [cytosol] + H2O [cytosol] + sulfate [periplasm] -> ADP [cytosol] + H+ [cytosol] + phosphate [cytosol] + sulfate [cytosol] | several | 3.6.3.25 | - | -
Spermidine diffusion extracellular to periplasm | Spermidine [extracellular space] <-> Spermidine [periplasm] | several | - | - | -
spermidine transport via ABC system, periplasmatic | ATP [cytosol] + H2O [cytosol] + Spermidine [periplasm] -> ADP [cytosol] + H+ [cytosol] + phosphate [cytosol] + Spermidine [cytosol] | several | 3.6.3.31 | - | -
Sulfinpyrazone Glucuronide diffusion extracellular to periplasm | Sulfinpyrazone Glucuronide [extracellular space] <-> Sulfinpyrazone Glucuronide [periplasm] | several | - | - | -
Glucuronate transport in via proton symport Sulfinpyrazone Glucuronide, periplasmatic | H+ [periplasm] + Sulfinpyrazone Glucuronide [periplasm] -> H+ [cytosol] + Sulfinpyrazone Glucuronide [cytosol] | several | - | - | -
Sulfinpyrazone Sulfone Glucuronide diffusion extracellular to periplasm | Sulfinpyrazone Sulfone Glucuronide [extracellular space] <-> Sulfinpyrazone Sulfone Glucuronide [periplasm] | several | - | - | -
Glucuronate transport in via proton symport Sulfinpyrazone Sulfone Glucuronide, periplasmatic | H+ [periplasm] + Sulfinpyrazone Sulfone Glucuronide [periplasm] -> H+ [cytosol] + Sulfinpyrazone Sulfone Glucuronide [cytosol] | several | - | - | -
beta-glucuronidase reaction product export Sulfinpyrazone Sulfone, periplasmatic | Sulfinpyrazone Sulfone [cytosol] -> Sulfinpyrazone Sulfone [periplasm] | several | - | - | -
Sulfinpyrazone Sulfone diffusion extracellular to periplasm | Sulfinpyrazone Sulfone [extracellular space] <-> Sulfinpyrazone Sulfone [periplasm] | several | - | - | -
beta-glucuronidase reaction product export Sulfinpyrazone, periplasmatic | Sulfinpyrazone [cytosol] -> Sulfinpyrazone [periplasm] | several | - | - | -
Sulfinpyrazone diffusion extracellular to periplasm | Sulfinpyrazone [extracellular space] <-> Sulfinpyrazone [periplasm] | several | - | - | -
Sitagliptin M3 (Ether Glucuronide Conjugate Of A Hydroxylated Derivative) diffusion extracellular to periplasm | Sitagliptin M3 (Ether Glucuronide Conjugate Of A Hydroxylated Derivative) [extracellular space] <-> Sitagliptin M3 (Ether Glucuronide Conjugate Of A Hydroxylated Derivative) [periplasm] | several | - | - | -
Glucuronate transport in via proton symport Sitagliptin M3 (Ether Glucuronide Conjugate Of A Hydroxylated Derivative), periplasm... <Preview truncated at 128 characters> | H+ [periplasm] + Sitagliptin M3 (Ether Glucuronide Conjugate Of A Hydroxylated Derivative) [periplasm] -> H+ [cytosol] + Sitagliptin M3 (Ether Glucuronide Conjugate Of A Hydroxylated Derivative) [cytosol] | several | - | - | -
Sitagliptin M4 (N-Carbomyl Glucuronide Conjugate) diffusion extracellular to periplasm | Sitagliptin M4 (N-Carbomyl Glucuronide Conjugate) [extracellular space] <-> Sitagliptin M4 (N-Carbomyl Glucuronide Conjugate) [periplasm] | several | - | - | -
Glucuronate transport in via proton symport Sitagliptin M4 (N-Carbomyl Glucuronide Conjugate), periplasmatic | H+ [periplasm] + Sitagliptin M4 (N-Carbomyl Glucuronide Conjugate) [periplasm] -> H+ [cytosol] + Sitagliptin M4 (N-Carbomyl Glucuronide Conjugate) [cytosol] | several | - | - | -
beta-glucuronidase reaction product export Sitagliptin, periplasmatic | Sitagliptin [cytosol] -> Sitagliptin [periplasm] | several | - | - | -
Sitagliptin diffusion extracellular to periplasm | Sitagliptin [extracellular space] <-> Sitagliptin [periplasm] | several | - | - | -
Stachyose diffusion extracellular to periplasm | Stachyose [extracellular space] <-> Stachyose [periplasm] | several | - | - | -
stachyose transport via ABC system (import), periplasmatic | ATP [cytosol] + H2O [cytosol] + Stachyose [periplasm] -> ADP [cytosol] + H+ [cytosol] + phosphate [cytosol] + Stachyose [cytosol] | several | - | - | -
Sucrose diffusion extracellular to periplasm | Sucrose [extracellular space] <-> Sucrose [periplasm] | several | - | - | -
sucrose transport via PEP:Pyr PTS, periplasmatic | Phosphoenolpyruvate [cytosol] + Sucrose [periplasm] -> Pyruvate [cytosol] + Sucrose 6-phosphate [cytosol] | several | - | - | -
sulfoacetate diffusion extracellular to periplasm | sulfoacetate [extracellular space] <-> sulfoacetate [periplasm] | several | - | - | -
sulfoacetate transport via ABC system, periplasmatic | ATP [cytosol] + H2O [cytosol] + sulfoacetate [periplasm] -> ADP [cytosol] + H+ [cytosol] + phosphate [cytosol] + sulfoacetate [cytosol] | several | - | - | -
S-4-Hydroxywarfarin Glucuronate diffusion extracellular to periplasm | S-4-Hydroxywarfarin Glucuronate [extracellular space] <-> S-4-Hydroxywarfarin Glucuronate [periplasm] | several | - | - | -
Glucuronate transport in via proton symport S-4-Hydroxywarfarin Glucuronate, periplasmatic | S-4-Hydroxywarfarin Glucuronate [periplasm] + H+ [periplasm] -> S-4-Hydroxywarfarin Glucuronate [cytosol] + H+ [cytosol] | several | - | - | -
beta-glucuronidase reaction product export S-4-Hydroxywarfarin, periplasmatic | S-4-Hydroxywarfarin [cytosol] -> S-4-Hydroxywarfarin [periplasm] | several | - | - | -
S-4-Hydroxywarfarin diffusion extracellular to periplasm | S-4-Hydroxywarfarin [extracellular space] <-> S-4-Hydroxywarfarin [periplasm] | several | - | - | -
S-6-Hydroxywarfarin Glucuronate diffusion extracellular to periplasm | S-6-Hydroxywarfarin Glucuronate [extracellular space] <-> S-6-Hydroxywarfarin Glucuronate [periplasm] | several | - | - | -
Glucuronate transport in via proton symport S-6-Hydroxywarfarin Glucuronate, periplasmatic | S-6-Hydroxywarfarin Glucuronate [periplasm] + H+ [periplasm] -> S-6-Hydroxywarfarin Glucuronate [cytosol] + H+ [cytosol] | several | - | - | -
beta-glucuronidase reaction product export S-6-Hydroxywarfarin, periplasmatic | S-6-Hydroxywarfarin [cytosol] -> S-6-Hydroxywarfarin [periplasm] | several | - | - | -
S-6-Hydroxywarfarin diffusion extracellular to periplasm | S-6-Hydroxywarfarin [extracellular space] <-> S-6-Hydroxywarfarin [periplasm] | several | - | - | -
D-Tagaturonate diffusion extracellular to periplasm | D-Tagaturonate [extracellular space] <-> D-Tagaturonate [periplasm] | several | - | - | -
D-Tagaturonate transport via ABC system, periplasmatic | ATP [cytosol] + H2O [cytosol] + D-Tagaturonate [periplasm] -> ADP [cytosol] + H+ [cytosol] + phosphate [cytosol] + D-Tagaturonate [cytosol] | several | - | - | -
N-(2-Methyl-3-Chlorophenyl)-Anthranilic Acid diffusion extracellular to periplasm | N-(2-Methyl-3-Chlorophenyl)-Anthranilic Acid [extracellular space] <-> N-(2-Methyl-3-Chlorophenyl)-Anthranilic Acid [periplasm] | several | - | - | -
Glucuronate transport in via proton symport N-(2-Methyl-3-Chlorophenyl)-Anthranilic Acid, periplasmatic | H+ [periplasm] + N-(2-Methyl-3-Chlorophenyl)-Anthranilic Acid [periplasm] -> H+ [cytosol] + N-(2-Methyl-3-Chlorophenyl)-Anthranilic Acid [cytosol] | several | - | - | -
Taurine diffusion extracellular to periplasm | Taurine [extracellular space] <-> Taurine [periplasm] | several | - | - | -
taurine transport via ABC system, periplasmatic | ATP [cytosol] + H2O [cytosol] + Taurine [periplasm] -> ADP [cytosol] + H+ [cytosol] + phosphate [cytosol] + Taurine [cytosol] | several | 3.6.3.36 | - | -
Taurocholate diffusion extracellular to periplasm | taurocholate [extracellular space] <-> taurocholate [periplasm] | several | - | - | -
taurochenodeoxycholate diffusion extracellular to periplasm | taurochenodeoxycholate [extracellular space] <-> taurochenodeoxycholate [periplasm] | several | - | - | -
Taurodeoxycholic acid diffusion extracellular to periplasm | Taurodeoxycholic acid [extracellular space] <-> Taurodeoxycholic acid [periplasm] | several | - | - | -
Troglitazone Glucuronide diffusion extracellular to periplasm | Troglitazone Glucuronide [extracellular space] <-> Troglitazone Glucuronide [periplasm] | several | - | - | -
Glucuronate transport in via proton symport Troglitazone Glucuronide, periplasmatic | H+ [periplasm] + Troglitazone Glucuronide [periplasm] -> H+ [cytosol] + Troglitazone Glucuronide [cytosol] | several | - | - | -
beta-glucuronidase reaction product export Troglitazone, periplasmatic | Troglitazone [cytosol] -> Troglitazone [periplasm] | several | - | - | -
Troglitazone diffusion extracellular to periplasm | Troglitazone [extracellular space] <-> Troglitazone [periplasm] | several | - | - | -
Tetrahydrofolate secretion, periplasmatic | 5,6,7,8-Tetrahydrofolate [cytosol] -> 5,6,7,8-Tetrahydrofolate [periplasm] | several | - | - | -
5,6,7,8-Tetrahydrofolate diffusion extracellular to periplasm | 5,6,7,8-Tetrahydrofolate [extracellular space] <-> 5,6,7,8-Tetrahydrofolate [periplasm] | several | - | - | -
Thiamin diffusion extracellular to periplasm | Thiamin [extracellular space] <-> Thiamin [periplasm] | several | - | - | -
thiamine transport via ABC system, periplasmatic | ATP [cytosol] + H2O [cytosol] + Thiamin [periplasm] -> ADP [cytosol] + H+ [cytosol] + phosphate [cytosol] + Thiamin [cytosol] | several | - | - | -
Thiamine Transport in via Proton Antiport, periplasmatic | H+ [cytosol] + Thiamin [periplasm] <-> H+ [periplasm] + Thiamin [cytosol] | several | - | - | -
L-threonine diffusion extracellular to periplasm | L-threonine [extracellular space] <-> L-threonine [periplasm] | several | - | - | -
L-threonine reversible transport via proton symport, periplasmatic | H+ [periplasm] + L-threonine [periplasm] <-> H+ [cytosol] + L-threonine [cytosol] | several | - | - | -
beta-glucuronidase reaction product export thiomethyl-sulphoxide-conjugate-acetaminophen, periplasmatic | thiomethyl-sulphoxide-conjugate-acetaminophen [cytosol] -> thiomethyl-sulphoxide-conjugate-acetaminophen [periplasm] | several | - | - | -
thiomethyl-sulphoxide-conjugate-acetaminophen diffusion extracellular to periplasm | thiomethyl-sulphoxide-conjugate-acetaminophen [extracellular space] <-> thiomethyl-sulphoxide-conjugate-acetaminophen [periplasm] | several | - | - | -
Thymidine diffusion extracellular to periplasm | Thymidine [extracellular space] <-> Thymidine [periplasm] | several | - | - | -
Thymidine Transport in via Proton Symport Reversible, periplasmatic | H+ [periplasm] + Thymidine [periplasm] <-> H+ [cytosol] + Thymidine [cytosol] | several | - | - | -
beta-glucuronidase reaction product export Tolfenamic Acid 1A, periplasmatic | Tolfenamic Acid 1A [cytosol] -> Tolfenamic Acid 1A [periplasm] | several | - | - | -
Tolfenamic Acid 1A diffusion extracellular to periplasm | Tolfenamic Acid 1A [extracellular space] <-> Tolfenamic Acid 1A [periplasm] | several | - | - | -
beta-glucuronidase reaction product export Tolfenamic Acid 1B, periplasmatic | Tolfenamic Acid 1B [cytosol] -> Tolfenamic Acid 1B [periplasm] | several | - | - | -
Tolfenamic Acid 1B diffusion extracellular to periplasm | Tolfenamic Acid 1B [extracellular space] <-> Tolfenamic Acid 1B [periplasm] | several | - | - | -
beta-glucuronidase reaction product export Tolfenamic Acid 1X, periplasmatic | Tolfenamic Acid 1X [cytosol] -> Tolfenamic Acid 1X [periplasm] | several | - | - | -
Tolfenamic Acid 1X diffusion extracellular to periplasm | Tolfenamic Acid 1X [extracellular space] <-> Tolfenamic Acid 1X [periplasm] | several | - | - | -
beta-glucuronidase reaction product export Tolfenamic Acid 2A, periplasmatic | Tolfenamic Acid 2A [cytosol] -> Tolfenamic Acid 2A [periplasm] | several | - | - | -
Tolfenamic Acid 2A diffusion extracellular to periplasm | Tolfenamic Acid 2A [extracellular space] <-> Tolfenamic Acid 2A [periplasm] | several | - | - | -
beta-glucuronidase reaction product export Tolfenamic Acid 2, periplasmatic | Tolfenamic Acid 2 [cytosol] -> Tolfenamic Acid 2 [periplasm] | several | - | - | -
Tolfenamic Acid 2 diffusion extracellular to periplasm | Tolfenamic Acid 2 [extracellular space] <-> Tolfenamic Acid 2 [periplasm] | several | - | - | -
beta-glucuronidase reaction product export Tolfenamic Acid 3, periplasmatic | Tolfenamic Acid 3 [cytosol] -> Tolfenamic Acid 3 [periplasm] | several | - | - | -
Tolfenamic Acid 3 diffusion extracellular to periplasm | Tolfenamic Acid 3 [extracellular space] <-> Tolfenamic Acid 3 [periplasm] | several | - | - | -
beta-glucuronidase reaction product export Tolfenamic Acid 4, periplasmatic | Tolfenamic Acid 4 [cytosol] -> Tolfenamic Acid 4 [periplasm] | several | - | - | -
Tolfenamic Acid 4 diffusion extracellular to periplasm | Tolfenamic Acid 4 [extracellular space] <-> Tolfenamic Acid 4 [periplasm] | several | - | - | -
N-(2-Hydroxymethyl-3-Chlorophenyl)-Anthranilic Acid  diffusion extracellular to periplasm | N-(2-Hydroxymethyl-3-Chlorophenyl)-Anthranilic Acid [extracellular space] <-> N-(2-Hydroxymethyl-3-Chlorophenyl)-Anthranilic Acid [periplasm] | several | - | - | -
Glucuronate transport in via proton symport N-(2-Hydroxymethyl-3-Chlorophenyl)-Anthranilic Acid, periplasmatic | H+ [periplasm] + N-(2-Hydroxymethyl-3-Chlorophenyl)-Anthranilic Acid [periplasm] -> H+ [cytosol] + N-(2-Hydroxymethyl-3-Chlorophenyl)-Anthranilic Acid [cytosol] | several | - | - | -
N-(2-Hydroxymethyl-3-Chloro-4-Hydroxyphenyl)-Anthranilic Acid  diffusion extracellular to periplasm | N-(2-Hydroxymethyl-3-Chloro-4-Hydroxyphenyl)-Anthranilic Acid [extracellular space] <-> N-(2-Hydroxymethyl-3-Chloro-4-Hydroxyphenyl)-Anthranilic Acid [periplasm] | several | - | - | -
Glucuronate transport in via proton symport N-(2-Hydroxymethyl-3-Chloro-4-Hydroxyphenyl)-Anthranilic Acid, periplasmatic | H+ [periplasm] + N-(2-Hydroxymethyl-3-Chloro-4-Hydroxyphenyl)-Anthranilic Acid [periplasm] -> H+ [cytosol] + N-(2-Hydroxymethyl-3-Chloro-4-Hydroxyphenyl)-Anthranilic Acid [cytosol] | several | - | - | -
N-(2-Formyl-3-Chlorophenyl) Anthranilic Acid  diffusion extracellular to periplasm | N-(2-Formyl-3-Chlorophenyl) Anthranilic Acid [extracellular space] <-> N-(2-Formyl-3-Chlorophenyl) Anthranilic Acid [periplasm] | several | - | - | -
Glucuronate transport in via proton symport N-(2-Formyl-3-Chlorophenyl) Anthranilic Acid, periplasmatic | H+ [periplasm] + N-(2-Formyl-3-Chlorophenyl) Anthranilic Acid [periplasm] -> H+ [cytosol] + N-(2-Formyl-3-Chlorophenyl) Anthranilic Acid [cytosol] | several | - | - | -
Tolfenamic Acid M4A diffusion extracellular to periplasm | Tolfenamic Acid M4A [extracellular space] <-> Tolfenamic Acid M4A [periplasm] | several | - | - | -
Glucuronate transport in via proton symport Tolfenamic Acid M4A, periplasmatic | H+ [periplasm] + Tolfenamic Acid M4A [periplasm] -> H+ [cytosol] + Tolfenamic Acid M4A [cytosol] | several | - | - | -
N-(2-Methyl-3- Chloro-4-Hydroxyphenyl)-Anthranilic Acid  diffusion extracellular to periplasm | N-(2-Methyl-3- Chloro-4-Hydroxyphenyl)-Anthranilic Acid [extracellular space] <-> N-(2-Methyl-3- Chloro-4-Hydroxyphenyl)-Anthranilic Acid [periplasm] | several | - | - | -
Glucuronate transport in via proton symport N-(2-Methyl-3- Chloro-4-Hydroxyphenyl)-Anthranilic Acid, periplasmatic | H+ [periplasm] + N-(2-Methyl-3- Chloro-4-Hydroxyphenyl)-Anthranilic Acid [periplasm] -> H+ [cytosol] + N-(2-Methyl-3- Chloro-4-Hydroxyphenyl)-Anthranilic Acid [cytosol] | several | - | - | -
Tolfenamic Acid M5A diffusion extracellular to periplasm | Tolfenamic Acid M5A [extracellular space] <-> Tolfenamic Acid M5A [periplasm] | several | - | - | -
Glucuronate transport in via proton symport Tolfenamic Acid M5A, periplasmatic | H+ [periplasm] + Tolfenamic Acid M5A [periplasm] -> H+ [cytosol] + Tolfenamic Acid M5A [cytosol] | several | - | - | -
Tolfenamic Acid M5B diffusion extracellular to periplasm | Tolfenamic Acid M5B [extracellular space] <-> Tolfenamic Acid M5B [periplasm] | several | - | - | -
Glucuronate transport in via proton symport Tolfenamic Acid M5B, periplasmatic | H+ [periplasm] + Tolfenamic Acid M5B [periplasm] -> H+ [cytosol] + Tolfenamic Acid M5B [cytosol] | several | - | - | -
N-(2-Methyl-3-Chloro-5-Hydroxyphenyl)-Anthranilic Acid  diffusion extracellular to periplasm | N-(2-Methyl-3-Chloro-5-Hydroxyphenyl)-Anthranilic Acid [extracellular space] <-> N-(2-Methyl-3-Chloro-5-Hydroxyphenyl)-Anthranilic Acid [periplasm] | several | - | - | -
Glucuronate transport in via proton symport N-(2-Methyl-3-Chloro-5-Hydroxyphenyl)-Anthranilic Acid, periplasmatic | H+ [periplasm] + N-(2-Methyl-3-Chloro-5-Hydroxyphenyl)-Anthranilic Acid [periplasm] -> H+ [cytosol] + N-(2-Methyl-3-Chloro-5-Hydroxyphenyl)-Anthranilic Acid [cytosol] | several | - | - | -
beta-glucuronidase reaction product export N-(2-Methyl-3-Chloro-5-Hydroxyphenyl)-Anthranilic Acid, periplasmatic | N-(2-Methyl-3-Chloro-5-Hydroxyphenyl)-Anthranilic Acid [cytosol] -> N-(2-Methyl-3-Chloro-5-Hydroxyphenyl)-Anthranilic Acid [periplasm] | several | - | - | -
N-(2-Carboxy-3-Chlorophenyl)-Anthranilic Acid  diffusion extracellular to periplasm | N-(2-Carboxy-3-Chlorophenyl)-Anthranilic Acid [extracellular space] <-> N-(2-Carboxy-3-Chlorophenyl)-Anthranilic Acid [periplasm] | several | - | - | -
Glucuronate transport in via proton symport N-(2-Carboxy-3-Chlorophenyl)-Anthranilic Acid, periplasmatic | H+ [periplasm] + N-(2-Carboxy-3-Chlorophenyl)-Anthranilic Acid [periplasm] -> H+ [cytosol] + N-(2-Carboxy-3-Chlorophenyl)-Anthranilic Acid [cytosol] | several | - | - | -
N-(2-Methyl-3-Chloro-4-Metoxyphenyl)-Anthranilic Acid  diffusion extracellular to periplasm | N-(2-Methyl-3-Chloro-4-Metoxyphenyl)-Anthranilic Acid [extracellular space] <-> N-(2-Methyl-3-Chloro-4-Metoxyphenyl)-Anthranilic Acid [periplasm] | several | - | - | -
Glucuronate transport in via proton symport N-(2-Methyl-3-Chloro-4-Metoxyphenyl)-Anthranilic Acid, periplasmatic | H+ [periplasm] + N-(2-Methyl-3-Chloro-4-Metoxyphenyl)-Anthranilic Acid [periplasm] -> H+ [cytosol] + N-(2-Methyl-3-Chloro-4-Metoxyphenyl)-Anthranilic Acid [cytosol] | several | - | - | -
beta-glucuronidase reaction product export Tolfenamic Acid, periplasmatic | Tolfenamic Acid [cytosol] -> Tolfenamic Acid [periplasm] | several | - | - | -
Tolfenamic Acid diffusion extracellular to periplasm | Tolfenamic Acid [extracellular space] <-> Tolfenamic Acid [periplasm] | several | - | - | -
Telmisartan Glucuronide diffusion extracellular to periplasm | Telmisartan Glucuronide [extracellular space] <-> Telmisartan Glucuronide [periplasm] | several | - | - | -
Glucuronate transport in via proton symport Telmisartan Glucuronide, periplasmatic | H+ [periplasm] + Telmisartan Glucuronide [periplasm] -> H+ [cytosol] + Telmisartan Glucuronide [cytosol] | several | - | - | -
beta-glucuronidase reaction product export Telmisartan, periplasmatic | Telmisartan [cytosol] -> Telmisartan [periplasm] | several | - | - | -
Telmisartan diffusion extracellular to periplasm | Telmisartan [extracellular space] <-> Telmisartan [periplasm] | several | - | - | -
beta-glucuronidase reaction product export thiomethyl-conjugate-acetaminophen, periplasmatic | thiomethyl-conjugate-acetaminophen [cytosol] -> thiomethyl-conjugate-acetaminophen [periplasm] | several | - | - | -
thiomethyl-conjugate-acetaminophen diffusion extracellular to periplasm | thiomethyl-conjugate-acetaminophen [extracellular space] <-> thiomethyl-conjugate-acetaminophen [periplasm] | several | - | - | -
Trimethylamine N-oxide diffusion extracellular to periplasm | Trimethylamine N-oxide [extracellular space] <-> Trimethylamine N-oxide [periplasm] | several | - | - | -
trimethylamine diffusion extracellular to periplasm | trimethylamine [extracellular space] <-> trimethylamine [periplasm] | several | - | - | -
Tolcapone N-Acetyl Amino Glucuronide diffusion extracellular to periplasm | Tolcapone N-Acetyl Amino Glucuronide [extracellular space] <-> Tolcapone N-Acetyl Amino Glucuronide [periplasm] | several | - | - | -
Glucuronate transport in via proton symport Tolcapone N-Acetyl Amino Glucuronide, periplasmatic | H+ [periplasm] + Tolcapone N-Acetyl Amino Glucuronide [periplasm] -> H+ [cytosol] + Tolcapone N-Acetyl Amino Glucuronide [cytosol] | several | - | - | -
beta-glucuronidase reaction product export Tolcapone N-Acetyl Amino Metabolite, periplasmatic | Tolcapone N-Acetyl Amino Metabolite [cytosol] -> Tolcapone N-Acetyl Amino Metabolite [periplasm] | several | - | - | -
Tolcapone N-Acetyl Amino Metabolite diffusion extracellular to periplasm | Tolcapone N-Acetyl Amino Metabolite [extracellular space] <-> Tolcapone N-Acetyl Amino Metabolite [periplasm] | several | - | - | -
Tolcapone Amine Glucuronide diffusion extracellular to periplasm | Tolcapone Amine Glucuronide [extracellular space] <-> Tolcapone Amine Glucuronide [periplasm] | several | - | - | -
Glucuronate transport in via proton symport Tolcapone Amine Glucuronide, periplasmatic | H+ [periplasm] + Tolcapone Amine Glucuronide [periplasm] -> H+ [cytosol] + Tolcapone Amine Glucuronide [cytosol] | several | - | - | -
beta-glucuronidase reaction product export Tolcapone Amine Derivative, periplasmatic | Tolcapone Amine Derivative [cytosol] -> Tolcapone Amine Derivative [periplasm] | several | - | - | -
Tolcapone Amine Derivative diffusion extracellular to periplasm | Tolcapone Amine Derivative [extracellular space] <-> Tolcapone Amine Derivative [periplasm] | several | - | - | -
Tolcapone 3-Beta-D-Glucuronide diffusion extracellular to periplasm | Tolcapone 3-Beta-D-Glucuronide [extracellular space] <-> Tolcapone 3-Beta-D-Glucuronide [periplasm] | several | - | - | -
Glucuronate transport in via proton symport Tolcapone 3-Beta-D-Glucuronide, periplasmatic | H+ [periplasm] + Tolcapone 3-Beta-D-Glucuronide [periplasm] -> H+ [cytosol] + Tolcapone 3-Beta-D-Glucuronide [cytosol] | several | - | - | -
beta-glucuronidase reaction product export Tolcapone?Ñ?è, periplasmatic | Tolcapone [cytosol] -> Tolcapone [periplasm] | several | - | - | -
Tolcapone?Ñ?è diffusion extracellular to periplasm | Tolcapone [extracellular space] <-> Tolcapone [periplasm] | several | - | - | -
beta-glucuronidase reaction product export Tempol Hydroxylamine, periplasmatic | Tempol Hydroxylamine [cytosol] -> Tempol Hydroxylamine [periplasm] | several | - | - | -
Tempol Hydroxylamine diffusion extracellular to periplasm | Tempol Hydroxylamine [extracellular space] <-> Tempol Hydroxylamine [periplasm] | several | - | - | -
Tempol 1-O-Glucuronide And 4-O-Glucoside diffusion extracellular to periplasm | Tempol 1-O-Glucuronide And 4-O-Glucoside [extracellular space] <-> Tempol 1-O-Glucuronide And 4-O-Glucoside [periplasm] | several | - | - | -
Glucuronate transport in via proton symport Tempol 1-O-Glucuronide And 4-O-Glucoside, periplasmatic | H+ [periplasm] + Tempol 1-O-Glucuronide And 4-O-Glucoside [periplasm] -> H+ [cytosol] + Tempol 1-O-Glucuronide And 4-O-Glucoside [cytosol] | several | - | - | -
Tempol 4-O-Glucuronide diffusion extracellular to periplasm | Tempol 4-O-Glucuronide [extracellular space] <-> Tempol 4-O-Glucuronide [periplasm] | several | - | - | -
Glucuronate transport in via proton symport Tempol 4-O-Glucuronide, periplasmatic | H+ [periplasm] + Tempol 4-O-Glucuronide [periplasm] -> H+ [cytosol] + Tempol 4-O-Glucuronide [cytosol] | several | - | - | -
beta-glucuronidase reaction product export Tempol 4-O-Glucoside, periplasmatic | Tempol 4-O-Glucoside [cytosol] -> Tempol 4-O-Glucoside [periplasm] | several | - | - | -
Tempol 4-O-Glucoside diffusion extracellular to periplasm | Tempol 4-O-Glucoside [extracellular space] <-> Tempol 4-O-Glucoside [periplasm] | several | - | - | -
Trehalose diffusion extracellular to periplasm | Trehalose [extracellular space] <-> Trehalose [periplasm] | several | - | - | -
trehalose transport via PEP:Pyr PTS, periplasmatic | Phosphoenolpyruvate [cytosol] + Trehalose [periplasm] -> Pyruvate [cytosol] + alpha,alpha-Trehalose 6-phosphate [cytosol] | several | 2.7.1.69 | - | -
L-tryptophan diffusion extracellular to periplasm | L-tryptophan [extracellular space] <-> L-tryptophan [periplasm] | several | - | - | -
L-tryptophan reversible transport via proton symport, periplasmatic | H+ [periplasm] + L-tryptophan [periplasm] <-> H+ [cytosol] + L-tryptophan [cytosol] | several | - | - | -
thiomethyl-sulphoxide-acetaminophen-glucuronide diffusion extracellular to periplasm | thiomethyl-sulphoxide-acetaminophen-glucuronide [extracellular space] <-> thiomethyl-sulphoxide-acetaminophen-glucuronide [periplasm] | several | - | - | -
Glucuronate transport in via proton symport thiomethyl-sulphoxide-acetaminophen-glucuronide, periplasmatic | H+ [periplasm] + thiomethyl-sulphoxide-acetaminophen-glucuronide [periplasm] -> H+ [cytosol] + thiomethyl-sulphoxide-acetaminophen-glucuronide [cytosol] | several | - | - | -
thiosulfate(2-) diffusion extracellular to periplasm | thiosulfate(2-) [extracellular space] <-> thiosulfate(2-) [periplasm] | several | - | - | -
thiosulfate transport via ABC system, periplasmatic | ATP [cytosol] + H2O [cytosol] + thiosulfate(2-) [periplasm] -> ADP [cytosol] + H+ [cytosol] + phosphate [cytosol] + thiosulfate(2-) [cytosol] | several | 3.6.3.25 | - | -
tetradecanoate (n-C14:0) diffusion extracellular to periplasm | tetradecanoate (n-C14:0) [extracellular space] <-> tetradecanoate (n-C14:0) [periplasm] | several | - | - | -
Tetradecanoate transport via proton symport, periplasmatic | H+ [periplasm] + tetradecanoate (n-C14:0) [periplasm] -> H+ [cytosol] + tetradecanoate (n-C14:0) [cytosol] | several | - | - | -
L-tyrosine diffusion extracellular to periplasm | L-tyrosine [extracellular space] <-> L-tyrosine [periplasm] | several | - | - | -
L-tyrosine reversible transport via proton symport, periplasmatic | H+ [periplasm] + L-tyrosine [periplasm] <-> H+ [cytosol] + L-tyrosine [cytosol] | several | - | - | -
uracil diffusion extracellular to periplasm | uracil [extracellular space] <-> uracil [periplasm] | several | - | - | -
uracil transport in via proton symport, periplasmatic | H+ [periplasm] + uracil [periplasm] -> H+ [cytosol] + uracil [cytosol] | several | - | - | -
Uridine diffusion extracellular to periplasm | Uridine [extracellular space] <-> Uridine [periplasm] | several | - | - | -
Uridine Transport in via Proton Symport Reversible, periplasmatic | H+ [periplasm] + Uridine [periplasm] <-> H+ [cytosol] + Uridine [cytosol] | several | - | - | -
L-valine diffusion extracellular to periplasm | L-valine [extracellular space] <-> L-valine [periplasm] | several | - | - | -
L-valine transport via ABC system, periplasmatic | ATP [cytosol] + H2O [cytosol] + L-valine [periplasm] -> ADP [cytosol] + H+ [cytosol] + phosphate [cytosol] + L-valine [cytosol] | several | - | - | -
L-valine reversible transport via proton symport, periplasmatic | H+ [periplasm] + L-valine [periplasm] <-> H+ [cytosol] + L-valine [cytosol] | several | - | - | -
Xanthine diffusion extracellular to periplasm | Xanthine [extracellular space] <-> Xanthine [periplasm] | several | - | - | -
xanthine transport in via proton symport, periplasmatic | H+ [periplasm] + Xanthine [periplasm] -> H+ [cytosol] + Xanthine [cytosol] | several | - | - | -
xanthosine diffusion extracellular to periplasm | xanthosine [extracellular space] <-> xanthosine [periplasm] | several | - | - | -
Xanthosine transport via proton symport (periplasm), periplasmatic | H+ [periplasm] + xanthosine [periplasm] <-> H+ [cytosol] + xanthosine [cytosol] | several | - | - | -
aldehydo-D-xylose diffusion extracellular to periplasm | aldehydo-D-xylose [extracellular space] <-> aldehydo-D-xylose [periplasm] | several | - | - | -
D-xylose transport via ABC system, periplasmatic | ATP [cytosol] + H2O [cytosol] + aldehydo-D-xylose [periplasm] -> ADP [cytosol] + H+ [cytosol] + phosphate [cytosol] + aldehydo-D-xylose [cytosol] | several | - | - | -
D-Xylose Reversible Transport, periplasmatic | aldehydo-D-xylose [periplasm] <-> aldehydo-D-xylose [cytosol] | several | - | - | -
Zinc diffusion extracellular to periplasm | Zinc [extracellular space] <-> Zinc [periplasm] | several | - | - | -
zinc transport via ABC system, periplasmatic | ATP [cytosol] + H2O [cytosol] + Zinc [periplasm] -> ADP [cytosol] + H+ [cytosol] + phosphate [cytosol] + Zinc [cytosol] | several | 3.6.3.5 | - | -